One subsystem of output_orthofinder_from_IAI1 (PaulineGHG/aucomana), a genome-scale metabolic model of an organism or community that the file does not name: 5 reactions and 5 genes.

1. N5-carboxyaminoimidazole ribonucleotide synthase
   5-amino-1-(5-phospho-D-ribosyl)imidazole-4-carboxylate + 2 H+ ⇌ 5-amino-1-(5-phospho-β-D-ribosyl)imidazole + CO2  (cytosol)
   Genes: (c0637) or (c0636)

2. fused IMP cyclohydrolase; phosphoribosylaminoimidazolecarboxamide formyltransferase
   IMP + H2O ⇌ 5-formamido-1-(5-phospho-D-ribosyl)-imidazole-4-carboxamide  (cytosol)
   Genes: c4964

3. fused IMP cyclohydrolase; phosphoribosylaminoimidazolecarboxamide formyltransferase
   an N10-formyltetrahydrofolate + 5-amino-1-(5-phospho-D-ribosyl)imidazole-4-carboxamide ⇌ a tetrahydrofolate + 5-formamido-1-(5-phospho-D-ribosyl)-imidazole-4-carboxamide  (cytosol)
   Genes: c4964

4. phosphoribosylaminoimidazole-succinocarboxamide synthetase
   ATP + L-aspartate + 5-amino-1-(5-phospho-D-ribosyl)imidazole-4-carboxylate → H+ + ADP + phosphate + 5'-phosphoribosyl-4-(N-succinocarboxamide)-5-aminoimidazole  (cytosol)
   Genes: c3004

5. adenylosuccinate lyase
   5'-phosphoribosyl-4-(N-succinocarboxamide)-5-aminoimidazole ⇌ 5-amino-1-(5-phospho-D-ribosyl)imidazole-4-carboxamide + fumarate  (cytosol)
   Genes: c1510

Subsystem: inosine-5'-phosphate biosynthesis II